Valine degradation in Deinococcus radiodurans R1 = ATCC 13939 = DSM 20539
Subsystem of Deinococcus radiodurans R1 SEED model (ModelSEED/ProjectNotebooks), a genome-scale metabolic model of Deinococcus radiodurans R1 = ATCC 13939 = DSM 20539. It holds 5 reactions and 10 genes.

1. 3-Hydroxy-2-methylpropanoate:NAD+ oxidoreductase, EC 1.1.1.31
   NAD + 3-Hydroxyisobutyrate <-> NADH + H+ + 3-Oxo-2-methylpropanoate  (cytosol)
   Genes: (peg.1251) or (peg.1669) or (peg.2656) or (peg.2957)

2. (S)-3-Hydroxyisobutyryl-CoA hydro-lyase, EC 4.2.1.17
   H2O + Methacrylyl-CoA <-> (S)-3-Hydroxyisobutyryl-CoA  (cytosol)
   Genes: (peg.1669) or (peg.2689) or (peg.299) or (peg.367)

3. 2-methylpropanoyl-CoA:enzyme N6-(dihydrolipoyl)lysine, EC 2.3.1.168
   Dihydrolipoamide + Isobutyryl-CoA <-> CoA + S-(2-Methylpropionyl)-dihydrolipoamide  (cytosol)
   Genes: peg.217

4. rxn07431, EC 1.2.4.4
   Lipoamide + 2-Methyl-1-hydroxypropyl-TPP <-> TPP + S-(2-Methylpropionyl)-dihydrolipoamide  (cytosol)
   Genes: peg.214 and peg.215

5. rxn07430, EC 1.2.4.4
   TPP + H+ + 3-Methyl-2-oxobutanoate -> CO2 + 2-Methyl-1-hydroxypropyl-TPP  (cytosol)
   Genes: peg.214 and peg.215